L-proline biosynthesis III in an organism or community that the file does not name
Subsystem of filtered-Reactions.tbl (DriesClose/Validation-PaRMMoSaHN), a genome-scale metabolic model of an organism or community that the file does not name. It holds 5 reactions and 1 gene.

1. trans-4-Hydroxy-L-proline:NAD+ 5-oxidoreductase, EC 1.5.1.2
   NAD + trans-4-Hydroxy-L-proline => 2 H+ + NADH + 3-Hydroxy-L-1-pyrroline-5-carboxylate  (cytosol)
   Genes: OCPOBL_12230
   KEGG R03291; MetaNetX MNXR100698

2. trans-4-Hydroxy-L-proline:NADP+ 5-oxidoreductase, EC 1.5.1.2
   NADP + trans-4-Hydroxy-L-proline => 2 H+ + NADPH + 3-Hydroxy-L-1-pyrroline-5-carboxylate  (cytosol)
   Genes: OCPOBL_12230
   KEGG R03293; MetaNetX MNXR100699

3. L-Proline:NAD+ 5-oxidoreductase, EC 1.5.1.2
   2 H+ + NADH + 1-Pyrroline-5-carboxylate => NAD + L-Proline  (cytosol)
   Genes: OCPOBL_12230
   KEGG R01248; MetaNetX MNXR102303

4. proline oxidase, EC 1.5.1.2
   L-Proline + Ubiquinone-8 => H+ + 1-Pyrroline-5-carboxylate + Ubiquinol-8  (cytosol)
   Genes: OCPOBL_12230

5. L-Proline:NADP+ 5-oxidoreductase, EC 1.5.1.2
   2 H+ + NADPH + 1-Pyrroline-5-carboxylate => NADP + L-Proline  (cytosol)
   Genes: OCPOBL_12230
   KEGG R01251; MetaNetX MNXR102302